Exchange/demand reaction in an organism or community that the file does not name
Subsystem of MicrobacteriumCGR1_model (morganerobert/MEMOTE-scores-Microbacterium-sp.CGR1-Acidithiobacillus-ferroxidans), a genome-scale metabolic model of an organism or community that the file does not name. It holds 117 reactions.
The model file names no subsystems; reactions are grouped by the subsystem or pathway that their identifiers have in BiGG, VMH, KEGG or MetaCyc, so a group may be only a fragment of its pathway.

Boundary reactions, extracellular space, leaves the system: 1,5-Diaminopentane; 2-Dehydro-3-deoxy-D-gluconate; 4-Aminobutanoate; 4-Hydroxybenzoate; Acetate; Acetaldehyde; N-Acetyl-D-glucosamine; Adenine; Adenosine; 2-Oxoglutarate; D-Alanyl-D-alanine; AMP; Arsenite; (R)-3-Hydroxybutanoate; Cadmium; Cellobiose; Choline; N,N'-diacetylchitobiose; Citrate; CMP; Cytosine; Cytidine; Deoxyadenosine; Deoxycytidine; Dodecanoate (n-C12:0); Deoxyguanosine; Deoxyinosine; Deoxyribose; DTMP; Deoxyuridine; Ethanolamine; Ethanol; Formaldehyde; Formate; D-Fructose; Fumarate; D-Galactose; D-Gluconate; D-Glucarate; Glycine; Glycine betaine; Glycerol; Glycerol 3-phosphate; Glycolate; Guanosine; Guanine; Hydrogen peroxide; Hexadecanoate (n-C16:0); Indole; Myo-Inositol; Inosine; Lactose; Maltose; Maltohexaose; Maltotriose; D-Mannose; Melibiose; Methanol; D-Mannitol; Nitrous oxide; Nicotinate; NMN; Nitric oxide; Nitrite; Nitrate; Octadecanoate (n-C18:0); Ornithine; Orotate; Oxalate; Phenylacetic acid; Phenethylamine; Propionate (n-C3:0); Putrescine; Pyridoxamine; Pyridoxal; Pyridoxine; Pyruvate; Raffinose; L-Rhamnose; Shikimate; Spermidine; Succinate; Sucrose; Thymine; Thymidine; Trehalose; Thiosulfate; Tetradecanoate (n-C14:0); Uracil; Urea; Uridine; Xanthine; Xanthosine; Xylitol.

Boundary reactions, extracellular space, both ways: Arsenate; Biotin; Calcium; Chloride; CO2; Co2+; Cu2+; Fe2+; Fe3+; H+; H2O; Hydrogen sulfide; Potassium; Magnesium; Mn2+; Molybdate; Sodium; Ammonium; Nickel; O2; Phosphate; Sulfate; Zinc.